Exchange and demand reactions in Lacticaseibacillus nasuensis JCM 17158
Subsystem of Lactobacillus nasuensis JCM 17158 (Tjmoutinho/Lactobacillus), a genome-scale metabolic model of Lacticaseibacillus nasuensis JCM 17158. It holds 92 reactions.

Boundary reactions, extracellular, both ways: H+; L-methionine R-oxide; Pb; Glycine; L-alanylglycine; ala-L-Thr-L; ala-L-glu-L; Salicin; Cd2+; GLUM; D-Fructose; H2O; Cu2+; D-Mannitol; Cys-Gly; Fe2+; Maltose; Glycerol; Gly-Met; Phosphate; L-Methionine; Zn2+; ala-L-asp-L; Sucrose; Dulcose; Gly-Phe; D-Serine; L-Serine; D-Methionine; N-Acetyl-D-glucosamine; Butyro-betaine; Gly-Cys; Ursin; XAN; Gly-Gln; Allantoin; Riboflavin; Amylotriose; Sorbitol; D-Alanine; Cytosine; Mg; D-Mannose; Thiamin; Thyminose; BET; Gly-Tyr; fe3; Na+; Mn2+; Co2+; ARSENOBETAINE; L-Methionine S-oxide; Hg2+; Ala-Leu; gly-asp-L; D-Glucose; TRHL; D-Ribose; HYXN; crotonobetaine; gly-pro-L; Maltohexaose; Gly-Leu; O2; gly-glu-L; Ala-Gln; Uracil; L-Glutamine; met-L-ala-L; gly-asn-L; K+; Ala-His; CELB; CO2; Folate; L-Arginine; Nicotinamide ribonucleotide; meso-2,6-Diaminopimelate; Heme; Cl-; L-Tryptophan; Ca2+; Sulfate; Menaquinone 7; Spermidine; PAN; L-Lysine; L-Valine; ocdca; L-Isoleucine.

Boundary reactions, cytosol, both ways: Biomass.